Model Exported from COBRA Toolbox (Apolinario8/UC_projeto): Reactions with no subsystem (part 3 of 5)
Organism: an organism or community that the file does not name
573 reactions and 361 genes.

- S-Adenosyl-L-methionine + phosphatidylethanolamine (18:1(11Z)/18:4(5Z,9Z,12Z,15Z)) -> S-Adenosyl-L-homocysteine + H+ + 1-Phosphatidyl-N-methylethanolamine (18:1(11Z)/18:4(5Z,9Z,12Z,15Z)) in the cytoplasm. Phosphatidylethanolamine N-methyltransferase (18:1(11Z)/18:4(5Z,9Z,12Z,15Z)), encoded by COBRAProtein801.
- S-Adenosyl-L-methionine + phosphatidylethanolamine (18:1(9Z)/18:1(9Z)) -> S-Adenosyl-L-homocysteine + H+ + 1-Phosphatidyl-N-methylethanolamine (18:1(9Z)/18:1(9Z)) in the cytoplasm. Phosphatidylethanolamine N-methyltransferase (18:1(9Z)/18:1(9Z)), encoded by COBRAProtein801.
- S-Adenosyl-L-methionine + phosphatidylethanolamine (18:1(9Z)/18:2(9Z,12Z)) -> S-Adenosyl-L-homocysteine + H+ + 1-Phosphatidyl-N-methylethanolamine (18:1(9Z)/18:2(9Z,12Z)) in the cytoplasm. Phosphatidylethanolamine N-methyltransferase (18:1(9Z)/18:2(9Z,12Z)), encoded by COBRAProtein801.
- S-Adenosyl-L-methionine + phosphatidylethanolamine (18:1(9Z)/18:3(5Z,9Z,12Z)) -> S-Adenosyl-L-homocysteine + H+ + 1-Phosphatidyl-N-methylethanolamine (18:1(9Z)/18:3(5Z,9Z,12Z)) in the cytoplasm. Phosphatidylethanolamine N-methyltransferase (18:1(9Z)/18:3(5Z,12Z,15Z)), encoded by COBRAProtein801.
- S-Adenosyl-L-methionine + phosphatidylethanolamine (18:1(9Z)/18:4(5Z,9Z,12Z,15Z)) -> S-Adenosyl-L-homocysteine + H+ + 1-Phosphatidyl-N-methylethanolamine (18:1(9Z)/18:4(5Z,9Z,12Z,15Z)) in the cytoplasm. Phosphatidylethanolamine N-methyltransferase (18:1(9Z)/18:4(5Z,9Z,12Z,15Z)), encoded by COBRAProtein801.
- S-Adenosyl-L-methionine + phosphatidylethanolamine (18:2(9Z,12Z)/18:3(5Z,9Z,12Z)) -> S-Adenosyl-L-homocysteine + H+ + 1-Phosphatidyl-N-methylethanolamine (18:2(9Z,12Z)/18:3(5Z,9Z,12Z)) in the cytoplasm. Phosphatidylethanolamine N-methyltransferase (18:2(9Z,12Z)/18:3(5Z,12Z,15Z)), encoded by COBRAProtein801.
- ATP + L-Methionine + tRNA(Met) -> AMP + L-Methionyl-tRNA (Met) + Diphosphate in the cytoplasm. methionine---tRNA ligase, encoded by COBRAProtein438 or COBRAProtein439.
- 10-Formyltetrahydrofolate + L-Methionyl-tRNA (Met) -> N-Formylmethionyl-tRNA + H+ + 5,6,7,8-Tetrahydrofolate in the cytoplasm. methionyl-tRNA formyltransferase, encoded by COBRAProtein437.
- ATP + L-Glutamine + tRNA(Gln) -> AMP + L-Glutaminyl-tRNA(Gln) + Diphosphate in the cytoplasm. glutamine---tRNA ligase, encoded by COBRAProtein289.
- L-Glutamine + 5-[(5-phospho-1-deoxyribulos-1-ylamino)methylideneamino]-1-(5-phosphoribosyl)imidazole-4-carboxamide -> 5-Amino-1-(5-Phospho-D-ribosyl)imidazole-4-carboxamide + D-erythro-1-(Imidazol-4-yl)glycerol 3-phosphate + L-Glutamate + H+ in the cytoplasm. imizadole glycerol phosphate synthase, cytosol, encoded by COBRAProtein413.
- D-erythro-1-(Imidazol-4-yl)glycerol 3-phosphate -> H2O + 3-(Imidazol-4-yl)-2-oxopropyl phosphate in the cytoplasm. imidazoleglycerol-phosphate dehydratase, cytosol, encoded by COBRAProtein412.
- ATP + Deamino-NAD+ + L-Glutamine + H2O -> AMP + L-Glutamate + H+ + NAD+ + Diphosphate in the cytoplasm. deamido-NAD+:L-glutamine amido-ligase (AMP-forming), encoded by COBRAProtein474.
- L-Glutamine + H2O + 5-Phospho-alpha-D-ribose 1-diphosphate -> L-Glutamate + Diphosphate + 5-Phospho-beta-D-ribosylamine in the cytoplasm. 5-phosphoribosylamine:diphosphate phospho-alpha-D-ribosyltransferase (glutamate-amidating), encoded by COBRAProtein292.
- 2 ATP + L-Glutamine + H2O + Bicarbonate -> 2 ADP + Carbamoyl phosphate + L-Glutamate + 2 H+ + Phosphate in the cytoplasm. hydrogen-carbonate:L-glutamine amido-ligase, encoded by COBRAProtein673 and COBRAProtein485.
- N2-Acetyl-L-ornithine + Carbamoyl phosphate <-> H+ + Phosphate + accitl in the cytoplasm. carbamoyl-phosphate:N2-acetyl-L-ornithine carbamoyltransferase, encoded by COBRAProtein103.
- H+ + H2O + accitl -> Acetate + L-Citrulline in the cytoplasm. N-acetyl-L-citrulline amidohydrolase, encoded by COBRAProtein90.
- ATP + L-Glutamine + H2O + UTP -> ADP + CTP + L-Glutamate + 2 H+ + Phosphate in the cytoplasm. UTP:L-glutamine amido-ligase (ADP-forming), encoded by COBRAProtein676.
- D-4'-Phosphopantothenate + CTP + L-Cysteine -> N-((R)-4-Phosphopantothenoyl)-L-cysteine + CMP + H+ + Diphosphate in the cytoplasm. 4'-Phosphopantothenate:L-cysteine ligase (CTP), encoded by COBRAProtein259.
- N-((R)-4-Phosphopantothenoyl)-L-cysteine + H+ -> CO2 + Pantetheine 4'-phosphate in the cytoplasm. L-cysteine carboxy-lyase, encoded by COBRAProtein533.
- CTP + H2O -> CDP + H+ + Phosphate in the cytoplasm. CTP phosphohydrolase, encoded by COBRAProtein626.
- ATP + CDP -> ADP + CTP in the cytoplasm. ATP:CDP phosphotransferase, encoded by COBRAProtein638 or COBRAProtein664.
- CTP + Reduced thioredoxin -> dCTP + H2O + Oxidized thioredoxin in the cytoplasm. 2'-Deoxycytidine 5'-triphosphate:oxydized-thioredoxin 2'-oxidoreductase, no gene assigned.
- dCTP + H2O -> dCMP + H+ + Diphosphate in the cytoplasm. dCTP nucleotidohydrolase, encoded by COBRAProtein775.
- ATP + dCMP -> ADP + dCDP in the cytoplasm. ATP:dCMP phosphotransferase, encoded by COBRAProtein665.
- ATP + dCDP -> ADP + dCTP in the cytoplasm. ATP:dCDP phosphotransferase, encoded by COBRAProtein638 or COBRAProtein664.
- dCMP + H+ + H2O -> dUMP + Ammonium in the cytoplasm. dCMP aminohydrolase, encoded by COBRAProtein669.
- dUMP + 5,10-Methylenetetrahydrofolate <-> 7,8-Dihydrofolate + dTMP in the cytoplasm. 5,10-Methylenetetrahydrofolate:dUMP C-methyltransferase, encoded by COBRAProtein262.
- 7,8-Dihydrofolate + H+ + NADPH -> NADP+ + 5,6,7,8-Tetrahydrofolate in the cytoplasm. Dihydrofolate reductase (NADP+), encoded by COBRAProtein262.
- ATP + dTMP -> ADP + dTDP in the cytoplasm. ATP:dTMP phosphotransferase, encoded by COBRAProtein667.
- ATP + dTDP -> ADP + dTTP in the cytoplasm. ATP:dTDP phosphotransferase, encoded by COBRAProtein638 or COBRAProtein664.
- dTTP + H2O -> dTDP + H+ + Phosphate in the cytoplasm. dTTP nucleotidohydrolase, encoded by COBRAProtein626.
- dTMP + H2O -> Phosphate + Thymidine in the cytoplasm. Thymidylate 5'-phosphohydrolase, encoded by COBRAProtein632 or COBRAProtein631.
- dCMP + H2O -> Deoxycytidine + Phosphate in the cytoplasm. 2'-Deoxycytidine 5'-monophosphate phosphohydrolase, encoded by COBRAProtein632 or COBRAProtein631.
- Deoxycytidine + H+ + H2O -> Deoxyuridine + Ammonium in the cytoplasm. Deoxycytidine aminohydrolase, encoded by COBRAProtein668.
- ATP + Deoxycytidine <-> ADP + dCMP + H+ in the cytoplasm. deoxycytidine kinase, encoded by COBRAProtein776.
- H+ + NADPH + Oxidized thioredoxin -> NADP+ + Reduced thioredoxin in the cytoplasm. thioredoxin-disulfide reductase, cytosol, encoded by (COBRAProtein645 and COBRAProtein674) or COBRAProtein675 or (COBRAProtein644 and COBRAProtein674).
- ADP + Reduced thioredoxin -> dADP + H2O + Oxidized thioredoxin in the cytoplasm. 2'-Deoxyadenosine 5'-diphosphate:oxidized-thioredoxin 2'-oxidoreductase, encoded by (COBRAProtein204 and COBRAProtein646 and COBRAProtein645) or (COBRAProtein204 and COBRAProtein646 and COBRAProtein644).
- ATP + dADP -> ADP + dATP in the cytoplasm. nucleoside-diphosphate kinase, encoded by COBRAProtein638.
- GDP + Reduced thioredoxin -> dGDP + H2O + Oxidized thioredoxin in the cytoplasm. 2'-Deoxyguanosine 5'-diphosphate:oxidized-thioredoxin 2'-oxidoreductase, encoded by (COBRAProtein204 and COBRAProtein646 and COBRAProtein645) or (COBRAProtein204 and COBRAProtein646 and COBRAProtein644).
- ATP + dGDP -> ADP + dGTP in the cytoplasm. ATP:dGDP phosphotransferase, encoded by COBRAProtein638.
- dGTP + H2O -> dGMP + H+ + Diphosphate in the cytoplasm. 2'-Deoxyguanosine 5'-triphosphate diphosphohydrolase, no gene assigned.
- ATP + dGMP -> ADP + dGDP in the cytoplasm. ATP:dGMP phosphotransferase, encoded by COBRAProtein629.
- dGMP + H2O <-> Deoxyguanosine + Phosphate in the cytoplasm. 2'-Deoxyguanosine 5'-monophosphate phosphohydrolase, encoded by COBRAProtein632 or COBRAProtein631.
- GTP + Reduced thioredoxin -> dGTP + H2O + Oxidized thioredoxin in the cytoplasm. 2'-Deoxyguanosine 5'-triphosphate:oxydized-thioredoxin 2'-oxidoreductase, no gene assigned.
- ATP + Reduced thioredoxin -> dATP + H2O + Oxidized thioredoxin in the cytoplasm. ribonucleoside-triphosphate reductase, no gene assigned.
- CDP + Reduced thioredoxin -> dCDP + H2O + Oxidized thioredoxin in the cytoplasm. 2'-Deoxycytidine diphosphate:oxidized-thioredoxin 2'-oxidoreductase, encoded by (COBRAProtein204 and COBRAProtein646 and COBRAProtein645) or (COBRAProtein204 and COBRAProtein646 and COBRAProtein644).
- Reduced thioredoxin + UDP -> dUDP + H2O + Oxidized thioredoxin in the cytoplasm. 2'-Deoxyuridine 5'-diphosphate:oxidized-thioredoxin 2'-oxidoreductase, encoded by (COBRAProtein204 and COBRAProtein646 and COBRAProtein645) or (COBRAProtein204 and COBRAProtein646 and COBRAProtein644).
- ATP + dUDP -> ADP + dUTP in the cytoplasm. ATP:dUDP phosphotransferase, encoded by COBRAProtein638 or COBRAProtein664.
- dUTP + H2O -> dUMP + H+ + Diphosphate in the cytoplasm. dUTP nucleotidohydrolase, encoded by COBRAProtein672.
- Reduced thioredoxin + UTP -> dUTP + H2O + Oxidized thioredoxin in the cytoplasm. 2'-Deoxyuridine 5'-triphosphate:oxydized-thioredoxin 2'-oxidoreductase, no gene assigned.
- Acetyl-CoA + ATP + Bicarbonate -> ADP + Malonyl-CoA + Phosphate in the cytoplasm. Acetyl-CoA carboxylase, encoded by COBRAProtein677 or COBRAProtein237.
- L-Aspartate + ATP + tRNA(Asp) -> AMP + L-Aspartyl-tRNA(Asp) + H+ + Diphosphate in the mitochondrion. aspartate---tRNA ligase, encoded by COBRAProtein71 or COBRAProtein70.
- L-Alanine + Glyoxylate -> Glycine + Pyruvate in the mitochondrion. alanine---glyoxylate aminotransferase, encoded by COBRAProtein72.
- Glycine + H2O + 5,10-Methylenetetrahydrofolate <-> L-Serine + 5,6,7,8-Tetrahydrofolate in the mitochondrion. glycine hydroxymethyltransferase, encoded by COBRAProtein346 or COBRAProtein347.
- S-Aminomethyldihydrolipoylprotein + H+ + 5,6,7,8-Tetrahydrofolate <-> Dihydrolipolprotein + 5,10-Methylenetetrahydrofolate + Ammonium in the mitochondrion. 5,10-Methenyltetrahydrofolate aminomethyltransferase (ammonia-forming), encoded by COBRAProtein487.
- Dihydrolipolprotein + NAD+ -> H+ + Lipoylprotein + NADH in the mitochondrion. dihydrolipoyl dehydrogenase, encoded by COBRAProtein343.
- CO2 + 5,10-Methylenetetrahydrofolate + NADH + Ammonium -> Glycine + NAD+ + 5,6,7,8-Tetrahydrofolate in the mitochondrion. glycine synthase, encoded by COBRAProtein487.
- H+ + 5,10-Methylenetetrahydrofolate + NADPH -> 5-Methyltetrahydrofolate + NADP+ in the mitochondrion. 5-methyltetrahydrofolate:NADP+ oxidoreductase, encoded by COBRAProtein500.
- H+ + 2 Pyruvate -> (S)-2-Acetolactate + CO2 in the mitochondrion. pyruvate:pyruvate acetaldehydetransferase (decarboxylating), mitochondria, encoded by (COBRAProtein156 and COBRAProtein155) or (COBRAProtein156 and COBRAProtein157) or (COBRAProtein156 and COBRAProtein158).
- (S)-2-Acetolactate + H+ + NADPH -> (R)-2,3-Dihydroxy-3-methylbutanoate + NADP+ in the mitochondrion. 2,3-Dihydroxy-3-methylbutanoate:NADP+ oxidoreductase (isomerizing), mitochondria, encoded by COBRAProtein535.
- (R)-2,3-Dihydroxy-3-methylbutanoate -> 3-Methyl-2-oxobutanoate + H2O in the mitochondrion. 2,3-Dihydroxy-3-methylbutanoate hydro-lyase, encoded by COBRAProtein534.
- 3-Methyl-2-oxobutanoate + L-Glutamate <-> 2-Oxoglutarate + L-Valine in the mitochondrion. branched-chain-amino-acid transaminase, valine forming, mitochondria, encoded by COBRAProtein531 or COBRAProtein532.
- N-Acetyl-L-glutamate 5-semialdehyde + L-Glutamate <-> N2-Acetyl-L-ornithine + 2-Oxoglutarate in the mitochondrion. acetylornithine transaminase, mitochondria, encoded by COBRAProtein91.
- 2-Oxoglutarate + L-Aspartate <-> L-Glutamate + Oxaloacetate in the mitochondrion. aspartate aminotransferase, mitochondrial, encoded by COBRAProtein73.
- 2-Oxoglutarate + L-Cysteate <-> 3-Sulfopyruvate + L-Glutamate in the mitochondrion. aspartate aminotransferase, cysteate forming, mitochondria, encoded by COBRAProtein73.
- L-Glutamate + Phenylpyruvate <-> 2-Oxoglutarate + L-Phenylalanine in the mitochondrion. L-Phenylalanine:2-oxoglutarate aminotransferase, mitochondria, encoded by COBRAProtein408 or COBRAProtein73.
- 2-Oxoglutarate + H+ + Lipoamide -> CO2 + S-Succinyldihydrolipoamide in the mitochondrion. 2-oxoglutarate dehydrogenase E1 component, encoded by COBRAProtein739.
- ATP + L-Phenylalanine + tRNA(Phe) -> AMP + H+ + L-Phenylalanyl-tRNA(Phe) + Diphosphate in the mitochondrion. phenylalanine---tRNA ligase, encoded by COBRAProtein553.
- 3-(4-Hydroxyphenyl)pyruvate + L-Glutamate -> 2-Oxoglutarate + L-Tyrosine in the mitochondrion. tyrosine transaminase, mitochondria, encoded by COBRAProtein408 or COBRAProtein73.
- L-Lactate + NAD+ <-> H+ + NADH + Pyruvate in the mitochondrion. L-lactate dehydrogenase, mitochondria, no gene assigned.
- L-Arginine + ATP + tRNA(Arg) -> AMP + L-Arginyl-tRNA(Arg) + Diphosphate in the cytoplasm. arginine---tRNA ligase, encoded by COBRAProtein92.
- L-Glutamate 5-phosphate + H+ + NADPH -> L-Glutamate 5-semialdehyde + NADP+ + Phosphate in the cytoplasm. glutamate-5-semialdehyde dehydrogenase, encoded by COBRAProtein93.
- L-Glutamate 5-semialdehyde <-> 1-Pyrroline-5-carboxylate + H+ + H2O in the cytoplasm. Glutamate semialdehyde conversion, no gene assigned.
- L-Glutamate 5-phosphate + H+ + NADPH -> L-Glutamate 5-semialdehyde + NADP+ + Phosphate in the mitochondrion. glutamate-5-semialdehyde dehydrogenase, mitochondria, encoded by COBRAProtein93.
- L-Glutamate 5-semialdehyde + H2O + NAD+ -> L-Glutamate + 2 H+ + NADH in the mitochondrion. L-glutamate gamma-semialdehyde:NAD+ oxidoreductase, encoded by COBRAProtein785.
- ATP + L-Proline + tRNA(Pro) -> AMP + Diphosphate + L-Prolyl-tRNA(Pro) in the cytoplasm. proline---tRNA ligase, encoded by COBRAProtein99.
- 5,6-dihydrouracil + NADP+ <-> H+ + NADPH + Uracil in the cytoplasm. dihydropyrimidine dehydrogenase (NADP+), encoded by COBRAProtein115.
- Diphosphate + UMP <-> 5-Phospho-alpha-D-ribose 1-diphosphate + Uracil in the cytoplasm. uracil phosphoribosyltransferase, no gene assigned.
- ATP + 5-Phospho-alpha-D-ribose 1-diphosphate -> Diphosphate + 1-(5-Phosphoribosyl)-ATP in the cytoplasm. 1-(5-phospho-D-ribosyl)-ATP:diphosphate phospho-alpha-D-ribosyl-transferase, no gene assigned.
- H2O + 1-(5-Phosphoribosyl)-ATP -> H+ + Diphosphate + 1-(5-Phosphoribosyl)-AMP in the cytoplasm. phosphoribosyl-ATP diphosphatase, cytosol, encoded by COBRAProtein414.
- H2O + 1-(5-Phosphoribosyl)-AMP -> 1-(5-Phosphoribosyl)-5-[(5-phosphoribosylamino)methylideneamino]imidazole-4-carboxamide in the cytoplasm. phosphoribosyl-AMP cyclohydrolase, cytosol, encoded by COBRAProtein414.
- 1-(5-Phosphoribosyl)-5-[(5-phosphoribosylamino)methylideneamino]imidazole-4-carboxamide -> 5-[(5-phospho-1-deoxyribulos-1-ylamino)methylideneamino]-1-(5-phosphoribosyl)imidazole-4-carboxamide in the cytoplasm. 1-(5-phosphoribosyl)-5-[(5-phosphoribosylamino)methylideneamino]imidazole-4-carboxamide isomerase, cytosol, encoded by COBRAProtein413 or COBRAProtein415.
- Orotidine 5'-phosphate + Diphosphate <-> Orotate + 5-Phospho-alpha-D-ribose 1-diphosphate in the cytoplasm. orotate phosphoribosyltransferase, encoded by COBRAProtein227.
- (S)-Dihydroorotate + O2 <-> Hydrogen peroxide + Orotate in the cytoplasm. dihydroorotate oxidase, encoded by COBRAProtein115.
- Phosphate + Uridine <-> alpha-D-Ribose 1-phosphate + Uracil in the cytoplasm. uridine phosphorylase, encoded by COBRAProtein433.
- 4,4-Dimethyl-5alpha-cholesta-8,14,24-trien-3beta-ol + H+ + NADPH <-> 4,4-dimethyl-5alpha-cholesta-8,24-dien-3beta-ol + NADP+ in the cytoplasm. 4,4-dimethyl-5alpha-cholesta-8,24-dien-3beta-ol:NADP+ D14-oxidoreductase, encoded by COBRAProtein118.
- trans,trans-Farnesyl diphosphate + Isopentenyl diphosphate -> Geranylgeranyl diphosphate + H+ + Diphosphate in the chloroplast. geranylgeranyl diphosphate synthase, encoded by COBRAProtein133.
- Geranylgeranyl diphosphate + 5 Isopentenyl diphosphate -> 5 H+ + 5 Diphosphate + all-trans-Nonaprenyl diphosphate in the chloroplast. all-trans-nonaprenyl-diphosphate synthase (geranylgeranyl diphosphate), encoded by COBRAProtein818.
- Homogentisate + all-trans-Nonaprenyl diphosphate -> CO2 + Diphosphate + 2-Methyl-6-solanyl-1,4-benzoquinol in the chloroplast. homogentisate solanesyltransferase, encoded by COBRAProtein819.
- S-Adenosyl-L-methionine + 2-Methyl-6-solanyl-1,4-benzoquinol -> S-Adenosyl-L-homocysteine + H+ + Plastoquinol-9 in the chloroplast. MSBQ methyltransferase, encoded by COBRAProtein142.
- Geranylgeranyl diphosphate + Homogentisate -> CO2 + Diphosphate + 6-Geranylgeranyl-2-methylbenzene-1,4-diol in the chloroplast. homogentisate geranylgeranyltransferase, encoded by COBRAProtein135.
- S-Adenosyl-L-methionine + 6-Geranylgeranyl-2-methylbenzene-1,4-diol -> S-Adenosyl-L-homocysteine + H+ + 6-Geranylgeranyl-2,3-dimethylbenzene-1,4-diol in the chloroplast. 6-geranylgeranyl-2-methylbenzene-1,4-diol methyltransferase, encoded by COBRAProtein142.
- 6-Geranylgeranyl-2,3-dimethylbenzene-1,4-diol -> gamma-Tocotrienol in the chloroplast. tocotrienol cyclase (gamma), encoded by COBRAProtein145.
- S-Adenosyl-L-methionine + gamma-Tocotrienol -> S-Adenosyl-L-homocysteine + H+ + alpha-Tocotrienol in the chloroplast. tocotrienol methyltransferase (gamma), encoded by COBRAProtein146.
- 6-Geranylgeranyl-2-methylbenzene-1,4-diol -> delta-Tocotrienol in the chloroplast. tocotrienol cyclase (delta), encoded by COBRAProtein145.
- S-Adenosyl-L-methionine + delta-Tocotrienol -> S-Adenosyl-L-homocysteine + H+ + beta-Tocotrienol in the chloroplast. tocotrienol methyltransferase (delta), encoded by COBRAProtein146.
- Isopentenyl diphosphate -> Dimethylallyl diphosphate in the cytoplasm. isopentenyl-diphosphate Delta-isomerase, encoded by COBRAProtein136 or COBRAProtein137.
- Dimethylallyl diphosphate + Isopentenyl diphosphate -> Geranyl diphosphate + Diphosphate in the cytoplasm. geranyl pyrophosphate synthase, encoded by COBRAProtein133.
- Geranyl diphosphate + Isopentenyl diphosphate -> trans,trans-Farnesyl diphosphate + Diphosphate in the cytoplasm. farnesyl pyrophosphate synthase, encoded by COBRAProtein131.
- trans,trans-Farnesyl diphosphate + Isopentenyl diphosphate -> Diphosphate + trans,trans,cis-Geranylgeranyl diphosphate in the cytoplasm. trans,trans,cis-geranylgeranyl diphosphate synthase, encoded by COBRAProtein752.
- (S)-Squalene-2,3-epoxide <-> Lanosterol in the cytoplasm. lanosterol synthase, encoded by COBRAProtein121.
- Butanal + CoA + NAD+ -> Butanoyl-CoA + H+ + NADH in the cytoplasm. butanal:NAD+ oxidoreductase (CoA-acylating), no gene assigned.
- Butanal + H+ + NADPH -> 1-Butanol + NADP+ in the cytoplasm. butanol synthase (NADPH), encoded by COBRAProtein160.
- (R)-3-Hydroxybutanoate + NAD+ <-> Acetoacetate + H+ + NADH in the mitochondrion. 3-Hydroxybutanoate:NAD+ oxidoreductase, mitochondria, encoded by COBRAProtein168 or COBRAProtein167 or COBRAProtein166.
- Acetoacetate + Succinyl-CoA <-> Acetoacetyl-CoA + H+ + Succinate in the mitochondrion. succinyl-CoA:acetoacetate CoA-transferase, encoded by COBRAProtein780.
- Acetoacetyl-CoA + H+ + NADPH <-> (S)-3-Hydroxybutanoyl-CoA + NADP+ in the mitochondrion. 3-Hydroxybutanoyl-CoA:NADP+ oxidoreductase, mitochondria, encoded by COBRAProtein165.
- (S)-3-Hydroxybutanoyl-CoA <-> Crotonoyl-CoA + H2O in the mitochondrion. 3-Hydroxybutanoyl-CoA hydro-lyase, mitochondria, encoded by COBRAProtein163 or COBRAProtein161 or COBRAProtein162 or COBRAProtein164.
- (S)-3-Hydroxybutanoyl-CoA + NAD+ -> Acetoacetyl-CoA + H+ + NADH in the mitochondrion. 3-Hydroxybutanoyl-CoA:NAD+ oxidoreductase, mitochondria, encoded by COBRAProtein161 or COBRAProtein162 or COBRAProtein164.
- CoA + GTP + Succinate <-> GDP + Phosphate + Succinyl-CoA in the mitochondrion. succinyl-CoA ligase (GDP-forming), encoded by COBRAProtein742 and COBRAProtein393.
- (R)-Methylmalonyl-CoA <-> Succinyl-CoA in the mitochondrion. Methylmalonyl-CoA mutase, encoded by COBRAProtein792.
- Ubiquinone + Succinate <-> Fumarate + Ubiquinol in the mitochondrion. succinate dehydrogenase (ubiquinone), encoded by COBRAProtein747 and COBRAProtein748 and COBRAProtein749.
- FAD + Succinate -> FADH2 + Fumarate in the mitochondrion. succinate dehydrogenase Complex II, encoded by COBRAProtein589.
- H2O + NAD+ + Succinic semialdehyde -> 2 H+ + NADH + Succinate in the mitochondrion. succinate-semialdehyde:NAD+ oxidoreductase, mitochondria, encoded by COBRAProtein169.
- 3-Phospho-D-glyceroyl phosphate + H+ + NADPH -> D-glyceraldehyde 3-phosphate + NADP+ + Phosphate in the chloroplast. glyceraldehyde-3-phosphate dehydrogenase (NADP+) (phosphorylating), encoded by COBRAProtein174 or COBRAProtein175 or COBRAProtein176.
- L-Malate + NAD+ -> CO2 + NADH + Pyruvate in the mitochondrion. malate dehydrogenase (decarboxylating), encoded by COBRAProtein177 or COBRAProtein179.
- O-Acetyl-L-serine + Reduced thioredoxin + Thiosulfate -> Acetate + L-Cysteine + H+ + HSO3 + Oxidized thioredoxin in the chloroplast. cysteine synthase, thioredoxin, encoded by (COBRAProtein218 and COBRAProtein204) or COBRAProtein209 or (COBRAProtein218 and COBRAProtein208) or COBRAProtein205 or COBRAProtein207 or (COBRAProtein217 and COBRAProtein204) or (COBRAProtein217 and COBRAProtein208) or (COBRAProtein216 and COBRAProtein204) or (COBRAProtein216 and COBRAProtein208) or (COBRAProtein215 and COBRAProtein204) or (COBRAProtein215 and COBRAProtein208) or (COBRAProtein214 and COBRAProtein204) or (COBRAProtein214 and COBRAProtein208).
- 6 Reduced ferredoxin + 6 H+ + HSO3 -> 6 Oxidized ferredoxin + 3 H2O + Hydrogen sulfide in the chloroplast. sulfite reductase (ferredoxin), encoded by COBRAProtein698.
- H+ + Hydrogen sulfide + L-Serine -> L-Cysteine + H2O in the chloroplast. L-serine hydro-lyase, encoded by COBRAProtein208.
- Glycine + Hydrogen sulfide + NAD+ -> 3 H2O + ADP-5-ethyl-4-methylthiazole-2-carboxylate + Nicotinamide in the chloroplast. thiamine thiazole synthase, encoded by COBRAProtein804.
- H2O + ADP-5-ethyl-4-methylthiazole-2-carboxylate -> AMP + 2 H+ + 2-(2-Carboxy-4-methylthiazol-5-yl)ethyl phosphate in the chloroplast. 2-(2-carboxy-4-methylthiazol-5-yl)ethyl phosphate synthase, no gene assigned.
- 2-Methyl-4-amino-5-hydroxymethylpyrimidine diphosphate + 2-(2-Carboxy-4-methylthiazol-5-yl)ethyl phosphate -> CO2 + Diphosphate + Thiamin monophosphate in the chloroplast. thiamine-phosphate diphosphorylase, encoded by COBRAProtein803.
- H2O + Thiamin monophosphate -> Phosphate + Thiamin in the chloroplast. thiamin phosphatase, no gene assigned.
- H2O + Thiamin -> H+ + 4-Methyl-5-(2-hydroxyethyl)-thiazole + 4-Amino-5-hydroxymethyl-2-methylpyrimidine in the chloroplast. thiaminase, encoded by COBRAProtein806.
- ATP + 4-Amino-5-hydroxymethyl-2-methylpyrimidine -> ADP + H+ + 4-Amino-2-methyl-5-phosphomethylpyrimidine in the chloroplast. hydroxymethylpyrimidine kinase (ATP), encoded by COBRAProtein803.
- ATP + 4-Amino-2-methyl-5-phosphomethylpyrimidine -> ADP + 2-Methyl-4-amino-5-hydroxymethylpyrimidine diphosphate in the chloroplast. phosphomethylpyrimidine kinase, encoded by COBRAProtein803.
- 2-Methyl-4-amino-5-hydroxymethylpyrimidine diphosphate + 4-Methyl-5-(2-phosphoethyl)-thiazole -> Diphosphate + Thiamin monophosphate in the chloroplast. thiamine-phosphate diphosphorylase (4-Methyl-5-(2-phosphoethyl)thiazole using), encoded by COBRAProtein803.
- ATP + 4-Methyl-5-(2-hydroxyethyl)-thiazole -> ADP + H+ + 4-Methyl-5-(2-phosphoethyl)-thiazole in the chloroplast. hydroxyethylthiazole kinase, encoded by COBRAProtein807.
- ATP + L-Cysteine + tRNA(Cys) -> AMP + L-Cysteinyl-tRNA(Cys) + Diphosphate in the cytoplasm. cysteine---tRNA ligase, encoded by COBRAProtein220 or COBRAProtein219.
- Acetoacetyl-CoA + CoA <-> 2 Acetyl-CoA in the glyoxysome. Acetyl-CoA:acetyl-CoA C-acetyltransferase, encoded by COBRAProtein249.
- 3-Oxodecanoyl-CoA + CoA <-> Acetyl-CoA + Octanoyl-CoA (n-C8:0CoA) in the glyoxysome. Octanoyl-CoA:acetyl-CoA C-acyltransferase, encoded by COBRAProtein246.
- 3-Oxododecanoyl-CoA + CoA <-> Acetyl-CoA + Decanoyl-CoA (n-C10:0CoA) in the glyoxysome. Decanoyl-CoA:acetyl-CoA C-acyltransferase, encoded by COBRAProtein246.
- 3-Oxotetradecanoyl-CoA + CoA <-> Acetyl-CoA + Dodecanoyl-CoA (n-C12:0CoA) in the glyoxysome. Lauroyl-CoA:acetyl-CoA C-acyltransferase, encoded by COBRAProtein246.
- 3-Oxohexadecanoyl-CoA + CoA <-> Acetyl-CoA + Tetradecanoyl-CoA (n-C14:0CoA) in the glyoxysome. myristoyl-CoA:acetylCoA C-myristoyltransferase, encoded by COBRAProtein246.
- Acetyl-CoA + Glyoxylate + H2O -> CoA + H+ + L-Malate in the glyoxysome. malate synthase, glyoxysomal, no gene assigned.
- H+ + NADH + Oxaloacetate <-> L-Malate + NAD+ in the glyoxysome. malate dehydrogenase (NAD), encoded by COBRAProtein745.
- Acetyl-CoA + H2O + Oxaloacetate -> Citrate + CoA + H+ in the glyoxysome. citrate synthase, glyoxysomal, encoded by COBRAProtein740.
- ATP + CoA + linoleic acid (all cis C18:2) n-6 -> AMP + linoleic coenzyme A + Diphosphate in the cytoplasm. Linoleic acid:CoA ligase (AMP-forming), encoded by COBRAProtein254 or COBRAProtein255 or COBRAProtein256.
- H+ + linoleic coenzyme A + NADH + O2 -> 2 H2O + gamma-linolenoyl-CoA + NAD+ in the cytoplasm. Linoleoyl-CoA, hydrogen-donor:oxygen oxidoreductase, encoded by COBRAProtein153 or COBRAProtein154.
- ATP + CoA + alpha-Linolenic acid, C18:3, n-3 -> AMP + alpha-Linolenoyl-CoA + Diphosphate in the cytoplasm. alpha-Linolenic acid:CoA ligase (AMP-forming), encoded by COBRAProtein254 or COBRAProtein255 or COBRAProtein256.
- ATP + CoA + gamma-linolenic acid -> AMP + gamma-linolenoyl-CoA + Diphosphate in the cytoplasm. gamma-Linolenic acid:CoA ligase (AMP-forming), encoded by COBRAProtein254 or COBRAProtein255 or COBRAProtein256.
- 2-Amino-4-hydroxy-6-(D-erythro-1,2,3-trihydroxypropyl)-7,8-dihydropteridine <-> 2-Amino-4-hydroxy-6-hydroxymethyl-7,8-dihydropteridine + Glycolaldehyde in the cytoplasm. 2-Amino-4-hydroxy-6-(D-erythro-1,2,3-trihydroxypropyl)-7,8-dihydropteridine glycolaldehyde-lyase, encoded by COBRAProtein263.
- ATP + D-Mannose -> ADP + H+ + D-Mannose 6-phosphate in the cytoplasm. ATP:D-mannose 6-phosphotransferase, encoded by COBRAProtein271.
- D-Mannose 6-phosphate <-> D-mannose 1-phosphate in the cytoplasm. D-Mannose 6-phosphate 1,6-phosphomutase, encoded by COBRAProtein277.
- GTP + H+ + D-mannose 1-phosphate -> GDP-D-mannose + Diphosphate in the cytoplasm. GTP:alpha-D-mannose-1-phosphate guanylyltransferase, encoded by COBRAProtein275.
- GDP-D-mannose <-> gdpgal-L in the cytoplasm. GDP-D-mannose 3, 5-epimerase, encoded by COBRAProtein797.
- Phosphate + gdpgal-L <-> GDP + H+ + gal1p-L in the cytoplasm. GDP-L-galactose phosphorylase, encoded by COBRAProtein796.
- H2O + gal1p-L <-> Phosphate + gal-L in the cytoplasm. L-galactose 1-phosphate phosphatase, encoded by COBRAProtein420.
- NAD+ + gal-L <-> H+ + NADH + gal14l-L in the cytoplasm. L-galactose dehydrogenase, encoded by COBRAProtein84.
- gal14l-L + 2 Ferricytochrome c C42H52FeN8O6S2 <-> 3 H+ + ascb-L + 2 Ferrocytochrome c C42H53FeN8O6S2 in the cytoplasm. L-galactono-1,4-lactone dehydrogenase, encoded by COBRAProtein795.
- Oxidized glutathione + H+ + NADPH -> 2 Reduced glutathione + NADP+ in the cytoplasm. glutathione-disulfide reductase (NADP), encoded by COBRAProtein288.
- Reduced glutathione + (R)-Lactaldehyde + NAD+ -> H+ + (R)-S-Lactoylglutathione + NADH in the cytoplasm. (R)-Lactaldehyde:NAD+ oxidoreductase (glutathione-formylating), encoded by COBRAProtein683.
- Oxidized glutathione + H+ + NADPH -> 2 Reduced glutathione + NADP+ in the chloroplast. glutathione-disulfide reductase (NADP), chloroplast, encoded by COBRAProtein288.
- Oxidized glutathione + H+ + NADPH -> 2 Reduced glutathione + NADP+ in the mitochondrion. glutathione-disulfide reductase (NADP), mitochondria, encoded by COBRAProtein288.
- ATP + CoA + octadecenoate (18:1(9Z)) -> AMP + (9Z)-octadecenoyl-coa + Diphosphate in the cytoplasm. long-chain acyl-CoA synthetase (18:1(9Z)), encoded by COBRAProtein247 or COBRAProtein255 or COBRAProtein254 or COBRAProtein256.
- ATP + Glycine + tRNA(Gly) -> AMP + Glycyl-tRNA(Gly) + Diphosphate in the cytoplasm. glycine---tRNA ligase, encoded by COBRAProtein353.
- ATP + L-Serine + tRNA(Ser) -> AMP + Diphosphate + L-Seryl-tRNA(Ser) in the cytoplasm. serine---tRNA ligase, encoded by COBRAProtein359 or COBRAProtein358.
- ATP + L-Threonine + tRNA(Thr) -> AMP + Diphosphate + L-Threonyl-tRNA(Thr) in the cytoplasm. threonine---tRNA ligase, encoded by COBRAProtein362 or COBRAProtein363.
- ATP + L-Threonine + tRNA(Thr) -> AMP + H+ + Diphosphate + L-Threonyl-tRNA(Thr) in the mitochondrion. threonine---tRNA ligase, mitochondria, encoded by COBRAProtein363.
- 3-Phospho-D-glyceroyl phosphate + H+ + NADH -> D-glyceraldehyde 3-phosphate + NAD+ + Phosphate in the cytoplasm. glyceraldehyde-3-phosphate dehydrogenase (phosphorylating), encoded by COBRAProtein174 or COBRAProtein175 or COBRAProtein369.
- ATP + Citrate + CoA -> Acetyl-CoA + ADP + Oxaloacetate + Phosphate in the cytoplasm. ATP citrate synthase, encoded by COBRAProtein393 and COBRAProtein394.
- 10-Formyltetrahydrofolate + H2O -> Formate + H+ + 5,6,7,8-Tetrahydrofolate in the cytoplasm. Formyltetrahydrofolate deformylase, encoded by COBRAProtein396.
- Formate + NAD+ <-> CO2 + NADH in the cytoplasm. Formate dehydrogenase, encoded by COBRAProtein356.
- Glycolate + O2 -> Glyoxylate + Hydrogen peroxide in the glyoxysome. (S)-2-hydroxy-acid oxidase, encoded by COBRAProtein398.
- L-Alanine + Glyoxylate -> Glycine + Pyruvate in the glyoxysome. alanine---glyoxylate aminotransferase, glyoxysome, encoded by COBRAProtein72.
- Glycine + H2O + O2 -> Glyoxylate + Hydrogen peroxide + Ammonium in the glyoxysome. glycine:oxygen oxidoreductase, D-amino-acid oxidase, encoded by COBRAProtein69.
- H2O + Imidazole-4-acetaldehyde + NAD+ -> 2 H+ + Imidazole-4-acetate + NADH in the cytoplasm. aldehyde dehydrogenase (NAD+), Imidazole-4-acetate forming, encoded by COBRAProtein105 or COBRAProtein106.
- ATP + L-Histidine + tRNA(His) -> AMP + L-Histidyl-tRNA(His) + Diphosphate in the cytoplasm. histidine---tRNA ligase, encoded by COBRAProtein410.
- H2O + 1D-myo-Inositol 1,3,4,5-tetrakisphosphate -> 1D-myo-Inositol 1,3,4-trisphosphate + Phosphate in the cytoplasm. D-myo-Inositol 1,3,4,5-tetrakisphosphate 5-phosphohydrolase, encoded by COBRAProtein418 or COBRAProtein419.
- ATP + 1D-myo-Inositol 1,3,4-trisphosphate -> ADP + H+ + 1D-myo-Inositol 1,3,4,6-tetrakisphosphate in the cytoplasm. ATP:1D-myo-inositol-1,3,4-trisphosphate 6-phosphotransferase, encoded by COBRAProtein416.
- H2O + 1D-myo-Inositol 1,3,4-trisphosphate -> 1D-myo-Inositol 3,4-bisphosphate + Phosphate in the cytoplasm. D-myo-Inositol 1,3,4-trisphosphate 1-phosphohydrolase, encoded by COBRAProtein420.
- H2O + 1D-myo-Inositol 3,4-bisphosphate -> 1D-myo-Inositol 3-phosphate + Phosphate in the cytoplasm. D-myo-Inositol-3,4-bisphosphate 4-phosphohydrolase, no gene assigned.
- H2O + 1D-myo-Inositol 1,4,5-trisphosphate -> 1D-myo-Inositol 1,4-bisphosphate + Phosphate in the cytoplasm. D-myo-Inositol-1,4,5-trisphosphate 5-phosphohydrolase, no gene assigned.
- H2O + 1D-myo-Inositol 1,4-bisphosphate -> 1D-myo-Inositol 4-phosphate + Phosphate in the cytoplasm. D-myo-Inositol-1,4-bisphosphate 1-phosphohydrolase, encoded by COBRAProtein420.
- CoA + Malonate semialdehyde + NAD+ -> Acetyl-CoA + CO2 + NADH in the mitochondrion. methylmalonate-semialdehyde dehydrogenase (acylating), encoded by COBRAProtein105.
- Acetyl-CoA + H2O + 2-Oxoglutarate -> CoA + H+ + hmcit-L in the mitochondrion. homocitrate synthase, no gene assigned.
- hmcit-L <-> H2O + hcaco in the mitochondrion. (R)-2-hydroxybutane-1,2,4-tricarboxylate hydro-lyase, encoded by COBRAProtein760.
- H2O + hcaco <-> hisocit in the mitochondrion. Homoisocitrate hydro-lyase, encoded by COBRAProtein760.
- NAD+ + hisocit -> CO2 + NADH + 2oxad in the mitochondrion. homoisocitrate:NAD+ oxidoreductase (decarboxylating), encoded by COBRAProtein741.
- LL-2,6-Diaminoheptanedioate <-> meso-2,6-Diaminoheptanedioate in the cytoplasm. diaminopimelate epimerase, encoded by COBRAProtein427.
- ATP + L-Lysine + tRNA(Lys) -> AMP + H+ + L-Lysine-tRNA (Lys) + Diphosphate in the mitochondrion. lysine---tRNA ligase, no gene assigned.
- H2O + Methylamine + O2 <-> Formaldehyde + Hydrogen peroxide + Ammonium in the cytoplasm. methylamine:oxygen oxidoreductase (deaminating) (copper-containing), encoded by COBRAProtein109.
- 2-Hydroxy-3-keto-5-methylthiopentenyl-1-phosphate + H2O -> 1,2-Dihydroxy-5-(methylthio)pent-1-en-3-one + Phosphate in the cytoplasm. acireductone synthase, phosphate forming, encoded by COBRAProtein367.
- 1,2-Dihydroxy-5-(methylthio)pent-1-en-3-one + O2 -> 3-(Methylthio)propionic acid + Carbon monoxide + Formate + H+ in the cytoplasm. acireductone dioxygenase, CO forming, encoded by COBRAProtein430.
- 5-Methylthio-D-ribose + ATP -> 5-Methylthio-5-deoxy-D-ribose 1-phosphate + ADP + H+ in the cytoplasm. S-methyl-5-thioribose kinase, encoded by COBRAProtein434.
- ATP + NAD+ -> ADP + H+ + NADP+ in the cytoplasm. ATP:NAD+ 2'-phosphotransferase, encoded by COBRAProtein471 or COBRAProtein472 or COBRAProtein470.
- NAD+ + Phosphate -> H2O + NADP+ in the cytoplasm. NADP+ 2'-phosphohydrolase, no gene assigned.
- H2O + Nicotinamide -> Nicotinate + Ammonium in the cytoplasm. nicotinamide amidohydrolase, encoded by COBRAProtein476.
- H2O + NMN -> Phosphate + N-Ribosylnicotinamide in the cytoplasm. nicotinamide ribonucleotide phosphohydrolase, encoded by COBRAProtein478 or COBRAProtein479 or COBRAProtein480.
- acetamide + H2O -> Acetate + H+ + Ammonium in the cytoplasm. acetamidase, encoded by COBRAProtein482 or COBRAProtein483 or COBRAProtein484.
- 10-Formyltetrahydrofolate + H2O + NADP+ -> CO2 + H+ + NADPH + 5,6,7,8-Tetrahydrofolate in the cytoplasm. 10-formyltetrahydrofolate:NADP+ oxidoreductase, encoded by COBRAProtein105 or COBRAProtein106.
- ATP + Dephospho-CoA -> ADP + CoA + H+ in the cytoplasm. ATP:dephospho-CoA 3'-phosphotransferase, encoded by COBRAProtein527.
- ATP + (R)-Pantothenate -> D-4'-Phosphopantothenate + ADP + H+ in the cytoplasm. ATP:pantothenate 4'-phosphotransferase, encoded by COBRAProtein528 or COBRAProtein529.
- D-4'-Phosphopantothenate + ATP + L-Cysteine -> N-((R)-4-Phosphopantothenoyl)-L-cysteine + AMP + H+ + Diphosphate in the cytoplasm. 4'-Phosphopantothenate:L-cysteine ligase, encoded by COBRAProtein259.
- NADP+ + (R)-Pantoate <-> 2-Dehydropantoate + H+ + NADPH in the mitochondrion. Pantoate:NADP+ 2-oxidoreductase, mitochondria, no gene assigned.
- 6-Phospho-D-gluconate + NADP+ -> CO2 + NADPH + D-Ribulose 5-phosphate in the cytoplasm. phosphogluconate dehydrogenase, encoded by COBRAProtein539.
- chorismate + Ammonium -> Anthranilate + H+ + H2O + Pyruvate in the chloroplast. Anthranilate synthase, ammonia, encoded by COBRAProtein547.
- L-Malate + NADP+ <-> CO2 + NADPH + Pyruvate in the chloroplast. malate dehydrogenase (oxaloacetate decarboxylating) (NADP+), encoded by COBRAProtein187 or COBRAProtein188 or COBRAProtein189 or COBRAProtein190.
- L-Glutamine + Pyruvate <-> 2oglutm + ala-L in the chloroplast. L-glutamine:pyruvate aminotransferase, encoded by COBRAProtein777.
- H2O + 2oglutm -> Ammonium + 2-Oxoglutarate in the chloroplast. 2-oxoglutaramate amidohydrolase, encoded by COBRAProtein113.
- ala-L + Pimeloyl-[acyl-carrier protein] -> acyl carrier protein + CO2 + 8-Amino-7-oxononanoate in the chloroplast. 8-amino-7-oxononanoate synthase (pimeloyl-ACP using), encoded by COBRAProtein809 or COBRAProtein348.
- S-Adenosyl-L-methionine + 8-Amino-7-oxononanoate -> S-Adenosyl-4-methylthio-2-oxobutanoate + 7,8-Diaminononanoate in the chloroplast. adenosylmethionine-8-amino-7-oxononanoate transaminase, encoded by COBRAProtein810.
- ATP + CO2 + 7,8-Diaminononanoate -> ADP + 3 H+ + Phosphate + Dethiobiotin in the chloroplast. dethiobiotin synthase, encoded by COBRAProtein810.
- S-Adenosyl-L-methionine + Dethiobiotin + Sulfur -> H+ + L-Methionine + 5-Deoxyadenosine + Biotin in the chloroplast. Biotin synthase, encoded by COBRAProtein747.